Metabolic pathways - Shewanella frigidimarina (part 4 of 8)
KEGG pathway sfr01100
Organism: Shewanella frigidimarina (Prokaryotes > Bacteria > other Gammaproteobacteria > Shewanella)
Genes are placed on KEGG's reference pathway by orthology. The organism may not use every step.

Histidine degradation, histidine => N-formiminoglutamate => glutamate (module M00045, complete in this genome):
(5) N-Formyl-L-glutamate <=> L-Glutamate. Reaction R00525. No gene is listed for this step.
  Alternative to steps 4-5: N-Formimino-L-glutamate <=> L-Glutamate. N-Formimino-L-glutamate + H2O <=> L-Glutamate + Formamide (R02285, EC 3.5.3.8). Catalysed by formiminoglutamase: Sfri_0476.

Entner-Doudoroff pathway, glucose-6P => glyceraldehyde-3P + pyruvate (module M00008, complete in this genome):
(1) beta-D-Glucose 6-phosphate <=> D-Glucono-1,5-lactone 6-phosphate. Reaction R02736 (Sfri_1892), as in step 1 of module M00004.
(2) D-Glucono-1,5-lactone 6-phosphate <=> 6-Phospho-D-gluconate. Reaction R02035 (Sfri_1893), as in step 2 of module M00004.
(3) 6-Phospho-D-gluconate <=> 2-Dehydro-3-deoxy-6-phospho-D-gluconate. 6-Phospho-D-gluconate <=> 2-Dehydro-3-deoxy-6-phospho-D-gluconate + H2O (R02036, EC 4.2.1.12). Catalysed by phosphogluconate dehydratase: Sfri_1894.
(4) 2-Dehydro-3-deoxy-6-phospho-D-gluconate <=> D-Glyceraldehyde 3-phosphate + Pyruvate (R05605, EC 4.1.2.14). Catalysed by 2-dehydro-3-deoxyphosphogluconate aldolase / (4S)-4-hydroxy-2-oxoglutarate aldolase: Sfri_1895.

Assimilatory sulfate reduction, sulfate => H2S (module M00176, complete in this genome):
(1) Sulfate <=> Adenylyl sulfate. ATP + Sulfate <=> Diphosphate + Adenylyl sulfate (R00529, EC 2.7.7.4). Catalysed by sulfate adenylyltransferase subunit 1: Sfri_3186; sulfate adenylyltransferase subunit 2: Sfri_3187.
(2) Adenylyl sulfate <=> 3'-Phosphoadenylyl sulfate. ATP + Adenylyl sulfate <=> ADP + 3'-Phosphoadenylyl sulfate (R00509, EC 2.7.1.25). Catalysed by adenylylsulfate kinase: Sfri_3184.
(3) 3'-Phosphoadenylyl sulfate <=> Sulfite. Thioredoxin + 3'-Phosphoadenylyl sulfate <=> Thioredoxin disulfide + Sulfite + Adenosine 3',5'-bisphosphate (R02021, EC 1.8.4.8). Catalysed by phosphoadenosine phosphosulfate reductase: Sfri_3191.
(4) Sulfite <=> Hydrogen sulfide. Hydrogen sulfide + 3 NADP+ + 3 H2O <=> Sulfite + 3 NADPH + 3 H+ (R00858, EC 1.8.1.2). Catalysed by sulfite reductase (NADPH) flavoprotein alpha-component: Sfri_3193; sulfite reductase (NADPH) hemoprotein beta-component: Sfri_3192.

Glycine cleavage system (module M00621, complete in this genome):
(1) Glycine + Lipoylprotein <=> [Protein]-S8-aminomethyldihydrolipoyllysine + CO2 (R03425, EC 1.4.4.2). Catalysed by glycine cleavage system P protein (glycine dehydrogenase): Sfri_3149.
(2) [Protein]-S8-aminomethyldihydrolipoyllysine + Tetrahydrofolate <=> Dihydrolipoylprotein + 5,10-Methylenetetrahydrofolate + Ammonia (R04125, EC 2.1.2.10). Catalysed by glycine cleavage system T protein (aminomethyltransferase): Sfri_3151.
(3) Dihydrolipoylprotein <=> Lipoylprotein. Dihydrolipoylprotein + NAD+ <=> Lipoylprotein + NADH + H+ (R03815, EC 1.8.1.4). Catalysed by dihydrolipoyl dehydrogenase: Sfri_3775.
(4) From the substrate of step 2: Glycine + Tetrahydrofolate <=> Ammonia + 5,10-Methylenetetrahydrofolate. Glycine + Tetrahydrofolate + NAD+ <=> 5,10-Methylenetetrahydrofolate + Ammonia + CO2 + NADH + H+ (R01221, EC 1.4.1.27). Catalysed by glycine cleavage system P protein (glycine dehydrogenase): Sfri_3149; dihydrolipoyl dehydrogenase: Sfri_3775; glycine cleavage system T protein (aminomethyltransferase): Sfri_3151; glycine cleavage system H protein: Sfri_3150.

Dissimilatory nitrate reduction, nitrate => ammonia (module M00530, complete in this genome):
(1) Nitrate <=> Nitrite. Nitrite + Acceptor + H2O <=> Nitrate + Reduced acceptor (R00798, EC 1.7.99.-). Catalysed by assimilatory nitrate reductase catalytic subunit: Sfri_1505; nitrate reductase (cytochrome): Sfri_0553, Sfri_2553; nitrate reductase (cytochrome), electron transfer subunit: Sfri_0552, Sfri_2552. Alternatively: 2 Ferrocytochrome + Nitrate <=> 2 Ferricytochrome + Nitrite + H2O (R03071, EC 1.9.6.1). Catalysed by nitrate reductase (cytochrome): Sfri_0553, Sfri_2553.
(2) Nitrite <=> Ammonia. Ammonia + 3 NAD+ + 2 H2O <=> Nitrite + 3 NADH + 3 H+ (R00787, EC 1.7.1.15). Catalysed by nitrite reductase (NADH) large subunit: Sfri_1509; nitrite reductase (NADH) small subunit: Sfri_1510. Alternatively: Ammonia + 2 H2O + 6 Ferricytochrome c <=> Nitrite + 6 Ferrocytochrome c + 6 H+ (R05712, EC 1.7.2.2). Catalysed by nitrite reductase (cytochrome c-552): Sfri_0622, Nitrite reductase (cytochrome (Sfri_3036).

Leucine biosynthesis, 2-oxoisovalerate => 2-oxoisocaproate (module M00432, complete in this genome):
(1) 3-Methyl-2-oxobutanoic acid + Acetyl-CoA <=> alpha-Isopropylmalate. alpha-Isopropylmalate + CoA <=> Acetyl-CoA + 3-Methyl-2-oxobutanoic acid + H2O (R01213, EC 2.3.3.13). Catalysed by 2-isopropylmalate synthase: Sfri_3820.
(2) alpha-Isopropylmalate => (2R,3S)-3-Isopropylmalate. alpha-Isopropylmalate <=> 2-Isopropylmaleate + H2O (R03968, EC 4.2.1.33). Catalysed by 3-isopropylmalate/(R)-2-methylmalate dehydratase large subunit: Sfri_3818; 3-isopropylmalate/(R)-2-methylmalate dehydratase small subunit: Sfri_3817. Then: (2R,3S)-3-Isopropylmalate <=> 2-Isopropylmaleate + H2O (R04001, EC 4.2.1.33). Catalysed by 3-isopropylmalate/(R)-2-methylmalate dehydratase large subunit: Sfri_3818; 3-isopropylmalate/(R)-2-methylmalate dehydratase small subunit: Sfri_3817.
(3) (2R,3S)-3-Isopropylmalate <=> 4-Methyl-2-oxopentanoate. (2R,3S)-3-Isopropylmalate + NAD+ <=> (2S)-2-Isopropyl-3-oxosuccinate + NADH + H+ (R04426, EC 1.1.1.85). Catalysed by 3-isopropylmalate dehydrogenase: Sfri_3819. Then: 4-Methyl-2-oxopentanoate + CO2 <=> (2S)-2-Isopropyl-3-oxosuccinate (R01652). Non-enzymatic.

dTDP-L-Rha biosynthesis, Glc-1P => dTDP-L-Rha (module M00793, complete in this genome):
(1) D-Glucose 1-phosphate <=> dTDP-glucose. dTTP + D-Glucose 1-phosphate <=> Diphosphate + dTDP-glucose (R02328, EC 2.7.7.24). Catalysed by glucose-1-phosphate thymidylyltransferase: Sfri_2758, Sfri_2829.
(2) dTDP-glucose <=> dTDP-4-oxo-6-deoxy-D-glucose. dTDP-glucose <=> dTDP-4-oxo-6-deoxy-D-glucose + H2O (R06513, EC 4.2.1.46). Catalysed by dTDP-glucose 4,6-dehydratase: Sfri_2760, Sfri_2830.
(3) dTDP-4-oxo-6-deoxy-D-glucose <=> dTDP-4-dehydro-beta-L-rhamnose (R06514, EC 5.1.3.13). Catalysed by dTDP-4-dehydrorhamnose 3,5-epimerase: Sfri_2759, Sfri_2827.
(4) dTDP-4-dehydro-beta-L-rhamnose <=> dTDP-L-rhamnose. dTDP-L-rhamnose + NADP+ <=> dTDP-4-dehydro-beta-L-rhamnose + NADPH + H+ (R02777, EC 1.1.1.133). Catalysed by dTDP-4-dehydrorhamnose reductase: Sfri_2761, Sfri_2828.

Glycogen biosynthesis, glucose-1P => glycogen/starch (module M00854, complete in this genome):
(1) D-Glucose 1-phosphate <=> UDP-glucose. UTP + D-Glucose 1-phosphate <=> Diphosphate + UDP-glucose (R00289, EC 2.7.7.9). Catalysed by UTP--glucose-1-phosphate uridylyltransferase: Sfri_1389, Sfri_2823.
(2) UDP-glucose <=> Amylose. Reaction R00292. No gene is listed for this step.
(3) From the substrate of step 1: D-Glucose 1-phosphate <=> ADP-glucose. ATP + D-Glucose 1-phosphate <=> Diphosphate + ADP-glucose (R00948, EC 2.7.7.27). Catalysed by glucose-1-phosphate adenylyltransferase: Sfri_2162.
(4) ADP-glucose <=> Amylose. ADP-glucose + Amylose <=> ADP + Amylose (R02421, EC 2.4.1.21). Catalysed by starch synthase: Sfri_2161.
(5) Amylose <=> Starch (R02110, EC 2.4.1.18). Catalysed by 1,4-alpha-glucan branching enzyme: Sfri_2165.

Lipoic acid biosynthesis, plants and bacteria, octanoyl-ACP => dihydrolipoyl-E2/H (module M00881, complete in this genome):
(1) Octanoyl-[acp] <=> [Lipoyl-carrier protein E2]-N6-octanoyl-L-lysine. Octanoyl-[acp] + Lipoyl-carrier protein E2 <=> [Lipoyl-carrier protein E2]-N6-octanoyl-L-lysine + Acyl-carrier protein (R12427, EC 2.3.1.181). Catalysed by lipoyl(octanoyl) transferase: Sfri_0693.
(2) [Lipoyl-carrier protein E2]-N6-octanoyl-L-lysine <=> Enzyme N6-(dihydrolipoyl)lysine. [Lipoyl-carrier protein E2]-N6-octanoyl-L-lysine + [Fe-S] cluster scaffold protein carrying a [4Fe-4S]2+ cluster + 2 S-Adenosyl-L-methionine + 2 Reduced [2Fe-2S] ferredoxin + 8 H+ <=> Enzyme N6-(dihydrolipoyl)lysine + [Fe-S] cluster scaffold protein + 2 Hydrogen sulfide + 4 Fe2+ + 2 L-Methionine + 2 5'-Deoxyadenosine + 2 Oxidized [2Fe-2S] ferredoxin (R12423, EC 2.8.1.8). Catalysed by lipoyl synthase: Sfri_0692.
(3) From the substrate of step 1: Octanoyl-[acp] <=> [Glycine cleavage system H]-N6-octanoyl-L-lysine. Octanoyl-[acp] + Glycine cleavage system H <=> [Glycine cleavage system H]-N6-octanoyl-L-lysine + Acyl-carrier protein (R12428, EC 2.3.1.181). Catalysed by lipoyl(octanoyl) transferase: Sfri_0693.
(4) [Glycine cleavage system H]-N6-octanoyl-L-lysine <=> Dihydrolipoylprotein. [Glycine cleavage system H]-N6-octanoyl-L-lysine + [Fe-S] cluster scaffold protein carrying a [4Fe-4S]2+ cluster + 2 S-Adenosyl-L-methionine + 2 Reduced [2Fe-2S] ferredoxin + 8 H+ <=> Dihydrolipoylprotein + [Fe-S] cluster scaffold protein + 2 Hydrogen sulfide + 4 Fe2+ + 2 L-Methionine + 2 5'-Deoxyadenosine + 2 Oxidized [2Fe-2S] ferredoxin (R12424, EC 2.8.1.8). Catalysed by lipoyl synthase: Sfri_0692.

UDP-MurNAc biosynthesis, anhMurNAc => UDP-MurNAc (module M00996, complete in this genome):
(1) 1,6-Anhydro-N-acetyl-beta-muramate <=> N-Acetylmuramic acid 6-phosphate. ATP + 1,6-Anhydro-N-acetyl-beta-muramate + H2O <=> ADP + N-Acetylmuramic acid 6-phosphate (R12755, EC 2.7.1.170). Catalysed by anhydro-N-acetylmuramic acid kinase: Sfri_2973.
(2) N-Acetylmuramic acid 6-phosphate <=> N-Acetylmuramate. N-Acetylmuramic acid 6-phosphate + H2O <=> N-Acetylmuramate + Orthophosphate (R11785, EC 3.1.3.105). Catalysed by N-acetyl-D-muramate 6-phosphate phosphatase: Sfri_2132.
(3) N-Acetylmuramate <=> N-Acetylmuramic acid alpha-1-phosphate. N-Acetylmuramate + ATP <=> N-Acetylmuramic acid alpha-1-phosphate + ADP (R11024, EC 2.7.1.221). Catalysed by N-acetylmuramate 1-kinase: Sfri_3075.
(4) N-Acetylmuramic acid alpha-1-phosphate <=> UDP-N-acetylmuramate. N-Acetylmuramic acid alpha-1-phosphate + UTP <=> UDP-N-acetylmuramate + Diphosphate (R11025, EC 2.7.7.99). Catalysed by N-acetyl-alpha-D-muramate 1-phosphate uridylyltransferase: Sfri_3074.

Serine biosynthesis, glycerate-3P => serine (module M00020, complete in this genome):
(1) 3-Phospho-D-glycerate <=> 3-Phosphonooxypyruvate. 3-Phospho-D-glycerate + NAD+ <=> 3-Phosphonooxypyruvate + NADH + H+ (R01513, EC 1.1.1.95). Catalysed by D-3-phosphoglycerate dehydrogenase / 2-oxoglutarate reductase: Sfri_0558.
(2) 3-Phosphonooxypyruvate <=> O-Phospho-L-serine. O-Phospho-L-serine + 2-Oxoglutarate <=> 3-Phosphonooxypyruvate + L-Glutamate (R04173, EC 2.6.1.52). Catalysed by phosphoserine aminotransferase: Sfri_2129.
(3) O-Phospho-L-serine <=> L-Serine. O-Phospho-L-serine + H2O <=> L-Serine + Orthophosphate (R00582, EC 3.1.3.3). Catalysed by phosphoserine phosphatase: Sfri_1007.

Phenylalanine biosynthesis, chorismate => phenylpyruvate => phenylalanine (module M00024, complete in this genome):
(1) Chorismate <=> Prephenate (R01715, EC 5.4.99.5). Catalysed by chorismate mutase / prephenate dehydratase: Sfri_2913; chorismate mutase / prephenate dehydrogenase: Sfri_2915.
(2) Prephenate <=> Phenylpyruvate. Prephenate <=> Phenylpyruvate + H2O + CO2 (R01373, EC 4.2.1.51). Catalysed by chorismate mutase / prephenate dehydratase: Sfri_2913.
(3) Phenylpyruvate <=> L-Phenylalanine. L-Phenylalanine + 2-Oxoglutarate <=> Phenylpyruvate + L-Glutamate (R00694, EC 2.6.1.1, 2.6.1.57, 2.6.1.9). Catalysed by aspartate aminotransferase: Sfri_2126; histidinol-phosphate aminotransferase: Sfri_1718; aromatic-amino-acid transaminase: Sfri_2024.

Proline biosynthesis, glutamate => proline (module M00015, complete in this genome):
(1) L-Glutamate <=> L-Glutamyl 5-phosphate. ATP + L-Glutamate <=> ADP + L-Glutamyl 5-phosphate (R00239, EC 2.7.2.11). Catalysed by glutamate 5-kinase: Sfri_0763, Sfri_0966.
(2) L-Glutamyl 5-phosphate <=> L-Glutamate 5-semialdehyde. L-Glutamate 5-semialdehyde + Orthophosphate + NADP+ <=> L-Glutamyl 5-phosphate + NADPH + H+ (R03313, EC 1.2.1.41). Catalysed by glutamate-5-semialdehyde dehydrogenase: Sfri_0762, Sfri_0967.
(3) L-Glutamate 5-semialdehyde <=> (S)-1-Pyrroline-5-carboxylate. L-Glutamate 5-semialdehyde <=> (S)-1-Pyrroline-5-carboxylate + H2O (R03314). Non-enzymatic.
(4) (S)-1-Pyrroline-5-carboxylate <=> L-Proline. L-Proline + NADP+ <=> (S)-1-Pyrroline-5-carboxylate + NADPH + H+ (R01251, EC 1.5.1.2). Catalysed by pyrroline-5-carboxylate reductase: Sfri_0761, Sfri_2861.

Betaine biosynthesis, choline => betaine (module M00555, complete in this genome):
(1) Choline <=> Betaine aldehyde. Choline + Acceptor <=> Betaine aldehyde + Reduced acceptor (R01025, EC 1.1.99.1). Catalysed by choline dehydrogenase: Sfri_1946.
(2) Betaine aldehyde <=> Betaine. Betaine aldehyde + NAD+ + H2O <=> Betaine + NADH + 2 H+ (R02565, EC 1.2.1.8). Catalysed by betaine-aldehyde dehydrogenase: Sfri_1947. Alternatively: Betaine aldehyde + NADP+ + H2O <=> Betaine + NADPH + 2 H+ (R02566, EC 1.2.1.8). Catalysed by betaine-aldehyde dehydrogenase: Sfri_1947.

Phosphatidylethanolamine (PE) biosynthesis, PA => PS => PE (module M00093, complete in this genome):
(1) Phosphatidate <=> CDP-diacylglycerol. CTP + Phosphatidate <=> Diphosphate + CDP-diacylglycerol (R01799, EC 2.7.7.41). Catalysed by phosphatidate cytidylyltransferase: Sfri_1275.
(2) CDP-diacylglycerol <=> Phosphatidylserine. CDP-diacylglycerol + L-Serine <=> CMP + Phosphatidylserine (R01800, EC 2.7.8.8). Catalysed by CDP-diacylglycerol---serine O-phosphatidyltransferase: Sfri_1921; CDP-diacylglycerol---serine O-phosphatidyltransferase: Sfri_0671.
(3) Phosphatidylserine <=> Phosphatidylethanolamine. Phosphatidylserine <=> Phosphatidylethanolamine + CO2 (R02055, EC 4.1.1.65). Catalysed by phosphatidylserine decarboxylase: Sfri_3319.

Arginine biosynthesis, ornithine => arginine (module M00844, complete in this genome):
(1) Carbamoyl phosphate + L-Ornithine <=> L-Citrulline. Carbamoyl phosphate + L-Ornithine <=> Orthophosphate + L-Citrulline (R01398, EC 2.1.3.3). Catalysed by ornithine carbamoyltransferase: Sfri_0193.
(2) L-Citrulline + L-Aspartate <=> N-(L-Arginino)succinate. ATP + L-Citrulline + L-Aspartate <=> AMP + Diphosphate + N-(L-Arginino)succinate (R01954, EC 6.3.4.5). Catalysed by argininosuccinate synthase: Sfri_0194.
(3) N-(L-Arginino)succinate <=> L-Arginine + Fumarate. N-(L-Arginino)succinate <=> Fumarate + L-Arginine (R01086, EC 4.3.2.1). Catalysed by argininosuccinate lyase: Sfri_0195.

Cysteine biosynthesis, serine => cysteine (module M00021, complete in this genome):
(1) L-Serine <=> O-Acetyl-L-serine. L-Serine + Acetyl-CoA <=> O-Acetyl-L-serine + CoA (R00586, EC 2.3.1.30). Catalysed by serine O-acetyltransferase: Sfri_2426.
(2) O-Acetyl-L-serine + Hydrogen sulfide <=> L-Cysteine. O-Acetyl-L-serine + Hydrogen sulfide <=> L-Cysteine + Acetate (R00897, EC 2.5.1.47). Catalysed by cysteine synthase: Sfri_1878, Sfri_2468.

Glutathione biosynthesis, glutamate => glutathione (module M00118, complete in this genome):
(1) L-Glutamate <=> gamma-L-Glutamyl-L-cysteine. ATP + L-Glutamate + L-Cysteine <=> ADP + Orthophosphate + gamma-L-Glutamyl-L-cysteine (R00894, EC 6.3.2.2). Catalysed by glutamate---cysteine ligase: Sfri_1072, Sfri_3430.
(2) gamma-L-Glutamyl-L-cysteine <=> Glutathione. ATP + gamma-L-Glutamyl-L-cysteine + Glycine <=> ADP + Orthophosphate + Glutathione (R00497, EC 6.3.2.3). Catalysed by glutathione synthase: Sfri_0542, Sfri_2513.

Phosphate acetyltransferase-acetate kinase pathway, acetyl-CoA => acetate (module M00579, complete in this genome):
(1) Acetyl-CoA <=> Acetyl phosphate. Acetyl-CoA + Orthophosphate <=> CoA + Acetyl phosphate (R00230, EC 2.3.1.8). Catalysed by phosphate acetyltransferase: Sfri_2477.
(2) Acetyl phosphate <=> Acetate. ATP + Acetate <=> ADP + Acetyl phosphate (R00315, EC 2.7.2.1). Catalysed by acetate kinase: Sfri_2476.

Proline degradation, proline => glutamate (module M00970, complete in this genome):
(1) L-Proline <=> (S)-1-Pyrroline-5-carboxylate. L-Proline + Quinone <=> (S)-1-Pyrroline-5-carboxylate + Hydroquinone (R01253, EC 1.5.5.2). Catalysed by RHH-type transcriptional regulator, proline utilization regulon repressor / proline dehydrogenase / delta 1-pyrroline-5-carboxylate dehydrogenase: Sfri_0568.
(2) (S)-1-Pyrroline-5-carboxylate <=> L-Glutamate 5-semialdehyde. L-Glutamate 5-semialdehyde <=> (S)-1-Pyrroline-5-carboxylate + H2O (R03314). Non-enzymatic.
(3) L-Glutamate 5-semialdehyde <=> L-Glutamate. L-Glutamate 5-semialdehyde + NADP+ + H2O <=> L-Glutamate + NADPH + H+ (R13148, EC 1.2.1.88). Catalysed by RHH-type transcriptional regulator, proline utilization regulon repressor / proline dehydrogenase / delta 1-pyrroline-5-carboxylate dehydrogenase: Sfri_0568.

UDP-GlcA/GalA biosynthesis, UDP-Glc => UDP-GlcA => UDP-GalA (module M00999, complete in this genome):
(1) UDP-glucose <=> UDP-glucuronate. UDP-glucose + H2O + 2 NAD+ <=> UDP-glucuronate + 2 NADH + 2 H+ (R00286, EC 1.1.1.22). Catalysed by UDPglucose 6-dehydrogenase: Sfri_1373.
(2) UDP-glucuronate <=> UDP-D-galacturonate (R01385, EC 5.1.3.6). Catalysed by UDP-glucuronate 4-epimerase: Sfri_1374.

Reductive pentose phosphate cycle (Calvin cycle) (module M00165, partly present):
(1) CO2 + D-Ribulose 1,5-bisphosphate <=> 3-Phospho-D-glycerate. Reaction R00024. No gene is listed for this step.
(2) 3-Phospho-D-glycerate <=> 3-Phospho-D-glyceroyl phosphate. Reaction R01512 (Sfri_0649), as in step 4 of module M00003.
(3) 3-Phospho-D-glyceroyl phosphate <=> D-Glyceraldehyde 3-phosphate. Reaction R01061 (Sfri_1940, Sfri_1942), as in step 5 of module M00003.
(4) D-Glyceraldehyde 3-phosphate <=> Glycerone phosphate. Reaction R01015 (Sfri_0986), as in step 6 of module M00003.
(5) D-Glyceraldehyde 3-phosphate + Glycerone phosphate <=> D-Fructose 1,6-bisphosphate. Reaction R01068 (Sfri_0650), as in step 7 of module M00003.
(6) D-Fructose 1,6-bisphosphate <=> D-Fructose 6-phosphate. Reaction R00762 (Sfri_0531), as in step 8 of module M00003.
(7) D-Fructose 6-phosphate + D-Glyceraldehyde 3-phosphate <=> D-Erythrose 4-phosphate + D-Xylulose 5-phosphate. Reaction R01067 (Sfri_0647), as in step 8 of module M00004.
(8) D-Erythrose 4-phosphate + Glycerone phosphate <=> Sedoheptulose 1,7-bisphosphate. Sedoheptulose 1,7-bisphosphate <=> Glycerone phosphate + D-Erythrose 4-phosphate (R01829, EC 4.1.2.13). Catalysed by fructose-bisphosphate aldolase, class II: Sfri_0650.
(9) From the product of step 7: D-Erythrose 4-phosphate + D-Fructose 6-phosphate <=> Sedoheptulose 7-phosphate + D-Glyceraldehyde 3-phosphate. Reaction R08575 (Sfri_2900), as in step 7 of module M00004.
(10) From the product of step 8: Sedoheptulose 1,7-bisphosphate <=> Sedoheptulose 7-phosphate. Reaction R01845. No gene is listed for this step.
(11) Sedoheptulose 7-phosphate + D-Glyceraldehyde 3-phosphate <=> D-Ribose 5-phosphate + D-Xylulose 5-phosphate. Reaction R01641 (Sfri_0647), as in step 6 of module M00004.
(12) D-Ribose 5-phosphate <=> D-Ribulose 5-phosphate. Reaction R01056 (Sfri_0848), as in step 5 of module M00004.
(13) From the product of step 11: D-Xylulose 5-phosphate <=> D-Ribulose 5-phosphate. Reaction R01529 (Sfri_0381), as in step 4 of module M00004.
(14) D-Ribulose 5-phosphate <=> D-Ribulose 1,5-bisphosphate. ATP + D-Ribulose 5-phosphate <=> ADP + D-Ribulose 1,5-bisphosphate (R01523, EC 2.7.1.19). Catalysed by phosphoribulokinase: Sfri_3290.

Reductive citrate cycle (Arnon-Buchanan cycle) (module M00173, partly present):
(1) Acetyl-CoA <=> Pyruvate. Reaction R01196 or R10866. No gene is listed for this step.
(2) Pyruvate <=> Phosphoenolpyruvate. ATP + Pyruvate + H2O <=> AMP + Phosphoenolpyruvate + Orthophosphate (R00199, EC 2.7.9.2). Catalysed by pyruvate, water dikinase: Sfri_2297.
(3) Phosphoenolpyruvate <=> Oxaloacetate. Orthophosphate + Oxaloacetate <=> H2O + Phosphoenolpyruvate + CO2 (R00345, EC 4.1.1.31). Catalysed by phosphoenolpyruvate carboxylase: Sfri_0189.
(4) Oxaloacetate <=> (S)-Malate. Reaction R00342 (Sfri_3173), as in step 10 of module M00009.
(5) (S)-Malate <=> Fumarate. Reaction R01082 (Sfri_2156, Sfri_0229), as in step 9 of module M00009.
(6) Fumarate <=> Succinate. Reaction R02164 (Sfri_0457, Sfri_0679, Sfri_2345, Sfri_2344, Sfri_2347, Sfri_2346, Sfri_0458, Sfri_0678, Sfri_0456, Sfri_0680), as in step 8 of module M00009.
(7) Succinate <=> Succinyl-CoA. Reaction R00405 (Sfri_2340, Sfri_2341), as in step 7 of module M00009.
(8) Succinyl-CoA <=> 2-Oxoglutarate. Reaction R01197. No gene is listed for this step.
(9) 2-Oxoglutarate <=> Isocitrate. Reaction R00267 (Sfri_2257), as in step 3 of module M00009.
(10) Isocitrate <=> cis-Aconitate. Reaction R01900 (Sfri_0230, Sfri_3771), as in step 2 of module M00009.
(11) cis-Aconitate <=> Citrate. Reaction R01325 (Sfri_0230, Sfri_3771), as in step 2 of module M00009.
(12) Citrate <=> (3S)-Citryl-CoA. Reaction R01322. No gene is listed for this step.
(13) (3S)-Citryl-CoA <=> Oxaloacetate + Acetyl-CoA. Reaction R00354. No gene is listed for this step.

C5 isoprenoid biosynthesis, non-mevalonate pathway (module M00096, partly present):
(1) D-Glyceraldehyde 3-phosphate + Pyruvate <=> 1-Deoxy-D-xylulose 5-phosphate. Pyruvate + D-Glyceraldehyde 3-phosphate <=> 1-Deoxy-D-xylulose 5-phosphate + CO2 (R05636, EC 2.2.1.7). Catalysed by 1-deoxy-D-xylulose-5-phosphate synthase: Sfri_2790.
(2) 1-Deoxy-D-xylulose 5-phosphate <=> 2-C-Methyl-D-erythritol 4-phosphate. 2-C-Methyl-D-erythritol 4-phosphate + NADP+ <=> 1-Deoxy-D-xylulose 5-phosphate + NADPH + H+ (R05688, EC 1.1.1.267). Catalysed by 1-deoxy-D-xylulose-5-phosphate reductoisomerase: Sfri_1276.
(3) 2-C-Methyl-D-erythritol 4-phosphate <=> 4-(Cytidine 5'-diphospho)-2-C-methyl-D-erythritol. 2-C-Methyl-D-erythritol 4-phosphate + CTP <=> 4-(Cytidine 5'-diphospho)-2-C-methyl-D-erythritol + Diphosphate (R05633, EC 2.7.7.60). Catalysed by 2-C-methyl-D-erythritol 4-phosphate cytidylyltransferase: Sfri_1054.
(4) 4-(Cytidine 5'-diphospho)-2-C-methyl-D-erythritol <=> 2-Phospho-4-(cytidine 5'-diphospho)-2-C-methyl-D-erythritol. 4-(Cytidine 5'-diphospho)-2-C-methyl-D-erythritol + ATP <=> 2-Phospho-4-(cytidine 5'-diphospho)-2-C-methyl-D-erythritol + ADP (R05634, EC 2.7.1.148). Catalysed by 4-diphosphocytidyl-2-C-methyl-D-erythritol kinase: Sfri_0720.
(5) 2-Phospho-4-(cytidine 5'-diphospho)-2-C-methyl-D-erythritol <=> 2-C-Methyl-D-erythritol 2,4-cyclodiphosphate. 2-Phospho-4-(cytidine 5'-diphospho)-2-C-methyl-D-erythritol <=> 2-C-Methyl-D-erythritol 2,4-cyclodiphosphate + CMP (R05637, EC 4.6.1.12). Catalysed by 2-C-methyl-D-erythritol 2,4-cyclodiphosphate synthase: Sfri_1055.
(6) 2-C-Methyl-D-erythritol 2,4-cyclodiphosphate <=> 1-Hydroxy-2-methyl-2-butenyl 4-diphosphate. 2-C-Methyl-D-erythritol 2,4-cyclodiphosphate + 2 Reduced ferredoxin <=> 1-Hydroxy-2-methyl-2-butenyl 4-diphosphate + H2O + 2 Oxidized ferredoxin (R08689, EC 1.17.7.1). Catalysed by (E)-4-hydroxy-3-methylbut-2-enyl-diphosphate synthase: Sfri_1116. Alternatively: 1-Hydroxy-2-methyl-2-butenyl 4-diphosphate + H2O + Oxidized flavodoxin <=> 2-C-Methyl-D-erythritol 2,4-cyclodiphosphate + Reduced flavodoxin (R10859, EC 1.17.7.3). Catalysed by (E)-4-hydroxy-3-methylbut-2-enyl-diphosphate synthase: Sfri_1116.
(7) 1-Hydroxy-2-methyl-2-butenyl 4-diphosphate <=> Isopentenyl diphosphate. 1-Hydroxy-2-methyl-2-butenyl 4-diphosphate + 2 Reduced ferredoxin + 2 H+ <=> Isopentenyl diphosphate + 2 Oxidized ferredoxin + H2O (R05884, EC 1.17.7.4). Catalysed by 4-hydroxy-3-methylbut-2-en-1-yl diphosphate reductase: Sfri_2887.
(8) Isopentenyl diphosphate <=> Dimethylallyl diphosphate. Reaction R01123. No gene is listed for this step.

Pimeloyl-ACP biosynthesis, BioC-BioH pathway, malonyl-ACP => pimeloyl-ACP (module M00572, partly present):
(1) Malonyl-[acyl-carrier protein] <=> Malonyl-[acp] methyl ester. S-Adenosyl-L-methionine + Malonyl-[acyl-carrier protein] <=> S-Adenosyl-L-homocysteine + Malonyl-[acp] methyl ester (R09543, EC 2.1.1.197). Catalysed by malonyl-CoA O-methyltransferase: Sfri_1477.
(2) Malonyl-[acp] methyl ester <=> 3-Ketoglutaryl-[acp] methyl ester. Malonyl-[acp] methyl ester + Malonyl-[acyl-carrier protein] <=> 3-Ketoglutaryl-[acp] methyl ester + CO2 + Acyl-carrier protein (R10115, EC 2.3.1.179, 2.3.1.41). Catalysed by 3-oxoacyl-[acyl-carrier-protein] synthase I: Sfri_0340, Sfri_1391; 3-oxoacyl-[acyl-carrier-protein] synthase II: Sfri_0337, Sfri_1501.
(3) 3-Ketoglutaryl-[acp] methyl ester <=> 3-Hydroxyglutaryl-[acp] methyl ester. 3-Ketoglutaryl-[acp] methyl ester + NADPH + H+ <=> 3-Hydroxyglutaryl-[acp] methyl ester + NADP+ (R10116, EC 1.1.1.100). Catalysed by 3-oxoacyl-[acyl-carrier protein] reductase: Sfri_0338, Sfri_1344, Sfri_1499.
(4) 3-Hydroxyglutaryl-[acp] methyl ester <=> Enoylglutaryl-[acp] methyl ester. 3-Hydroxyglutaryl-[acp] methyl ester <=> Enoylglutaryl-[acp] methyl ester + H2O (R10117, EC 4.2.1.59). Catalysed by 3-hydroxyacyl-[acyl-carrier-protein] dehydratase: Sfri_1281.
(5) Enoylglutaryl-[acp] methyl ester <=> Glutaryl-[acp] methyl ester. Reaction R10118. No gene is listed for this step.
(6) Glutaryl-[acp] methyl ester <=> 3-Ketopimeloyl-[acp] methyl ester. Glutaryl-[acp] methyl ester + Malonyl-[acyl-carrier protein] <=> 3-Ketopimeloyl-[acp] methyl ester + CO2 + Acyl-carrier protein (R10119, EC 2.3.1.179, 2.3.1.41). Catalysed by 3-oxoacyl-[acyl-carrier-protein] synthase I: Sfri_0340, Sfri_1391; 3-oxoacyl-[acyl-carrier-protein] synthase II: Sfri_0337, Sfri_1501.
(7) 3-Ketopimeloyl-[acp] methyl ester <=> 3-Hydroxypimeloyl-[acp] methyl ester. 3-Ketopimeloyl-[acp] methyl ester + NADPH + H+ <=> 3-Hydroxypimeloyl-[acp] methyl ester + NADP+ (R10120, EC 1.1.1.100). Catalysed by 3-oxoacyl-[acyl-carrier protein] reductase: Sfri_0338, Sfri_1344, Sfri_1499.
(8) 3-Hydroxypimeloyl-[acp] methyl ester <=> Enoylpimeloyl-[acp] methyl ester. 3-Hydroxypimeloyl-[acp] methyl ester <=> Enoylpimeloyl-[acp] methyl ester + H2O (R10121, EC 4.2.1.59). Catalysed by 3-hydroxyacyl-[acyl-carrier-protein] dehydratase: Sfri_1281.
(9) Enoylpimeloyl-[acp] methyl ester <=> Pimeloyl-[acyl-carrier protein] methyl ester. Reaction R10122. No gene is listed for this step.
(10) Pimeloyl-[acyl-carrier protein] methyl ester <=> Pimeloyl-[acyl-carrier protein]. Pimeloyl-[acyl-carrier protein] methyl ester + H2O <=> Pimeloyl-[acyl-carrier protein] + Methanol (R09725, EC 3.1.1.85). Catalysed by pimeloyl-[acyl-carrier protein] methyl ester esterase: Sfri_0242.

Formaldehyde assimilation, serine pathway (module M00346, partly present):
(1) Glycine <=> L-Serine. 5,10-Methylenetetrahydrofolate + Glycine + H2O <=> Tetrahydrofolate + L-Serine (R00945, EC 2.1.2.1). Catalysed by glycine hydroxymethyltransferase: Sfri_1033.
(2) L-Serine <=> Hydroxypyruvate. L-Serine + Glyoxylate <=> Hydroxypyruvate + Glycine (R00588, EC 2.6.1.45). Catalysed by alanine-glyoxylate transaminase / serine-glyoxylate transaminase / serine-pyruvate transaminase: Sfri_0426.
(3) Hydroxypyruvate <=> D-Glycerate. D-Glycerate + NAD+ <=> Hydroxypyruvate + NADH + H+ (R01388, EC 1.1.1.29). Catalysed by glycerate dehydrogenase: Sfri_3072.
(4) D-Glycerate <=> 2-Phospho-D-glycerate. D-Glycerate + ATP <=> 2-Phospho-D-glycerate + ADP (R08572, EC 2.7.1.165). Catalysed by glycerate 2-kinase: Sfri_2642.
(5) 2-Phospho-D-glycerate <=> Phosphoenolpyruvate. Reaction R00658 (Sfri_1052), as in step 2 of module M00003.
(6) Phosphoenolpyruvate <=> Oxaloacetate. Reaction R00345 (Sfri_0189), as in step 3 of module M00173.
(7) Oxaloacetate <=> (S)-Malate. Reaction R00342 (Sfri_3173), as in step 10 of module M00009.
(8) (S)-Malate <=> L-Malyl-CoA. Reaction R01256. No gene is listed for this step.
(9) L-Malyl-CoA <=> Glyoxylate. Reaction R00473. No gene is listed for this step.
(10) Glyoxylate <=> Glycine. Reaction R00588 (Sfri_0426), as in step 2 of module M00346.

Methionine salvage pathway (module M00034, partly present):
(1) L-Methionine <=> S-Adenosyl-L-methionine. Orthophosphate + Diphosphate + S-Adenosyl-L-methionine <=> ATP + L-Methionine + H2O (R00177, EC 2.5.1.6). Catalysed by S-adenosylmethionine synthetase: Sfri_0646.
(2) S-Adenosyl-L-methionine <=> S-Adenosylmethioninamine. S-Adenosyl-L-methionine + H+ <=> S-Adenosylmethioninamine + CO2 (R00178, EC 4.1.1.50). Catalysed by S-adenosylmethionine decarboxylase: Sfri_1699.
(3) S-Adenosylmethioninamine <=> 5'-Methylthioadenosine. S-Adenosylmethioninamine + Putrescine <=> 5'-Methylthioadenosine + Spermidine (R01920, EC 2.5.1.16). Catalysed by spermidine synthase: Sfri_2501, Sfri_3264.
(4) 5'-Methylthioadenosine <=> 5-Methylthio-D-ribose. 5'-Methylthioadenosine + H2O <=> Adenine + 5-Methylthio-D-ribose (R01401, EC 3.2.2.9). Catalysed by adenosylhomocysteine nucleosidase: Sfri_2966.
(5) 5-Methylthio-D-ribose <=> S-Methyl-5-thio-D-ribose 1-phosphate. Reaction R04143. No gene is listed for this step.
  Alternative to steps 4-5: 5'-Methylthioadenosine <=> S-Methyl-5-thio-D-ribose 1-phosphate. 5'-Methylthioadenosine + Orthophosphate <=> Adenine + S-Methyl-5-thio-D-ribose 1-phosphate (R01402, EC 2.4.2.28). Catalysed by purine-nucleoside/S-methyl-5'-thioadenosine phosphorylase / adenosine deaminase: Sfri_0668.
(6) S-Methyl-5-thio-D-ribose 1-phosphate <=> S-Methyl-5-thio-D-ribulose 1-phosphate. Reaction R04420. No gene is listed for this step.
(7) S-Methyl-5-thio-D-ribulose 1-phosphate <=> 2,3-Diketo-5-methylthiopentyl-1-phosphate. Reaction R07392. No gene is listed for this step.
(8) 2,3-Diketo-5-methylthiopentyl-1-phosphate <=> 2-Hydroxy-3-keto-5-methylthiopentenyl-1-phosphate. Reaction R07393. No gene is listed for this step.
(9) 2-Hydroxy-3-keto-5-methylthiopentenyl-1-phosphate <=> 1,2-Dihydroxy-5-(methylthio)pent-1-en-3-one. Reaction R07394. No gene is listed for this step.
  Alternative to steps 8-9: 2,3-Diketo-5-methylthiopentyl-1-phosphate <=> 1,2-Dihydroxy-5-(methylthio)pent-1-en-3-one. 2,3-Diketo-5-methylthiopentyl-1-phosphate + H2O <=> 1,2-Dihydroxy-5-(methylthio)pent-1-en-3-one + Orthophosphate (R07395, EC 3.1.3.77). Catalysed by enolase-phosphatase E1: Sfri_3966.
(10) 1,2-Dihydroxy-5-(methylthio)pent-1-en-3-one <=> 4-Methylthio-2-oxobutanoic acid. Reaction R07364. No gene is listed for this step.
(11) 4-Methylthio-2-oxobutanoic acid <=> L-Methionine. 4-Methylthio-2-oxobutanoic acid + L-Glutamate <=> L-Methionine + 2-Oxoglutarate (R07396, EC 2.6.1.57). Catalysed by aromatic-amino-acid transaminase: Sfri_2024.

Photorespiration (module M00532, partly present):
(1) D-Ribulose 1,5-bisphosphate <=> 2-Phosphoglycolate + 3-Phospho-D-glycerate. Reaction R03140. No gene is listed for this step.
(2) 2-Phosphoglycolate <=> Glycolate. 2-Phosphoglycolate + H2O <=> Glycolate + Orthophosphate (R01334, EC 3.1.3.18). Catalysed by phosphoglycolate phosphatase: Sfri_0382, Sfri_1492.
(3) Glycolate + Oxygen <=> Glyoxylate + Hydrogen peroxide. Reaction R00475. No gene is listed for this step.
(4) Hydrogen peroxide => Oxygen. 2 Hydrogen peroxide <=> Oxygen + 2 H2O (R00009, EC 1.11.1.6). Catalysed by catalase: Sfri_0563.
(5) From the product of step 3: Glyoxylate + L-Glutamate <=> 2-Oxoglutarate + Glycine. Glycine + 2-Oxoglutarate <=> Glyoxylate + L-Glutamate (R00372, EC 2.6.1.44). Catalysed by alanine-glyoxylate transaminase / serine-glyoxylate transaminase / serine-pyruvate transaminase: Sfri_0426.
  Alternative to step 5: Glyoxylate <=> Glycine. L-Alanine + Glyoxylate <=> Pyruvate + Glycine (R00369, EC 2.6.1.44). Catalysed by alanine-glyoxylate transaminase / serine-glyoxylate transaminase / serine-pyruvate transaminase: Sfri_0426.
(6) Glycine <=> L-Serine. Reaction R00945 (Sfri_1033), as in step 1 of module M00346.
